S. cerevisiae genome-scale model (behzadk/ParaGEM): Glyoxalate and dicarboxylate metabolism
Organism: Saccharomyces cerevisiae S288C
3 reactions and 3 genes.

reaction | equation | compartment | EC | gene rule | PMID
Hydroxyacylglutathione hydrolase, mitochondrial | (R)-S-lactoylglutathione_C13H21N3O8S → (R)-lactate_C3H6O3 + glutathione_C10H17N3O6S | mitochondrion | 3.1.2.6 | GLO4 [YOR040W] | -
Lactoylglutathione lyase | glutathione_C10H17N3O6S + methylglyoxal_C3H4O2 ⇌ (R)-S-lactoylglutathione_C13H21N3O8S | cytoplasm | 4.4.1.5 | GLO1 [YML004C] | -
Hydroxyacylglutathione hydrolase, cytoplasmic isozyme | (R)-S-lactoylglutathione_C13H21N3O8S → (R)-lactate_C3H6O3 + glutathione_C10H17N3O6S | cytoplasm | 3.1.2.6 | GLO2 [YDR272W] | -

Genes: GLO1, GLO2, GLO4